One subsystem of SRR9206222.asm1 (Gibbons-Lab/2021_microbiome_course_data), a genome-scale metabolic model of an organism or community that the file does not name: 36 reactions and 19 genes.
The model file names no subsystems; reactions are grouped by the subsystem or pathway that their identifiers have in BiGG, VMH, KEGG or MetaCyc, so a group may be only a fragment of its pathway.

- 4-Aminobutanoate + 2-Oxoglutarate => L-Glutamate + Succinic semialdehyde in the cytosol. 4-aminobutyrate transaminase (EC 2.6.1.19), encoded by k141_83_158.
- N2-Acetyl-L-ornithine + 2-Oxoglutarate <=> N-Acetyl-L-glutamate 5-semialdehyde + L-Glutamate in the cytosol. Acetylornithine transaminase (EC 2.6.1.11), encoded by k141_83_158.
- N-Acetyl-L-glutamate 5-semialdehyde + NADP+ + Phosphate <=> N-Acetyl-L-glutamyl 5-phosphate + H+ + NADPH in the cytosol. N-acetyl-g-glutamyl-phosphate reductase (EC 1.2.1.38), encoded by k141_83_159.
- N-Acetyl-L-glutamate 5-semialdehyde + H2O => Acetate + L-Glutamate 5-semialdehyde in the cytosol. N-acetylornithine deacetylase, encoded by k141_83_8.
- 2-Oxoglutarate + Ornithine <=> L-Glutamate 5-semialdehyde + L-Glutamate in the cytosol. Ornithine transaminase (EC 2.6.1.13), encoded by k141_83_158.
- ATP + L-Glutamate => ADP + L-Glutamate 5-phosphate in the cytosol. Glutamate 5-kinase (EC 2.7.2.11), encoded by k141_83_100 or k141_83_99.
- L-Glutamate 5-phosphate + H+ + NADPH => L-Glutamate 5-semialdehyde + NADP+ + Phosphate in the cytosol. Glutamate-5-semialdehyde dehydrogenase (EC 1.2.1.41), encoded by k141_83_99.
- L-Glutamate 5-phosphate + H+ + NADH => L-Glutamate 5-semialdehyde + NAD+ + Phosphate in the cytosol. Glutamate 5 semialdehyde dehydrogenase (EC 1.2.1.41), encoded by k141_83_99.
- H2O + NAD+ + Succinic semialdehyde => 2 H+ + NADH + Succinate in the cytosol. Succinate-semialdehyde dehydrogenase (NAD) (EC 1.2.1.16, 1.2.1.24), encoded by k141_91_216.
- H2O + NADP+ + Succinic semialdehyde => 2 H+ + NADPH + Succinate in the cytosol. Succinate-semialdehyde dehydrogenase (NADP) (EC 1.2.1.16, 1.2.1.79), encoded by k141_91_216.
- N-Acetyl-L-glutamate + ATP => N-Acetyl-L-glutamyl 5-phosphate + ADP in the cytosol. Acetylglutamate kinase (EC 2.7.2.8), encoded by k141_91_476.
- N2-Acetyl-L-ornithine + H2O => Acetate + Ornithine in the cytosol. Acetylornithine deacetylase (EC 3.5.1.14, 3.5.1.16), encoded by k141_83_8.
- Carbamoyl phosphate + Ornithine <=> L-Citrulline + H+ + Phosphate in the cytosol. Ornithine carbamoyltransferase (EC 2.1.3.3), encoded by k141_83_98.
- L-Aspartate + ATP + L-Citrulline => AMP + N(omega)-(L-Arginino)succinate + H+ + Diphosphate in the cytosol. Argininosuccinate synthase (EC 6.3.4.5), encoded by k141_83_114 or k141_83_160.
- N(omega)-(L-Arginino)succinate <=> L-Arginine + Fumarate in the cytosol. Argininosuccinate lyase (EC 4.3.2.1), encoded by k141_83_114.
- L-Arginine + H+ => Agmatine + CO2 in the cytosol. Arginine decarboxylase (EC 4.1.1.19), encoded by k141_91_475.
- L-Arginine + Pyruvate <=> 2-Oxoarginine + L-Alanine in the cytosol. L Arginine pyruvate transaminase (EC 2.6.1.84), encoded by k141_88_32.
- Ornithine <=> Ammonium + L-Proline in the cytosol. Ornithine cyclodeaminase (EC 4.3.1.12), no gene assigned.
- FAD + L-Proline => 1-Pyrroline-5-carboxylate + FADH2 + H+ in the cytosol. Proline dehydrogenase (EC 1.5.-.-, 1.5.99.8), encoded by k141_91_216.
- 1-Pyrroline-5-carboxylate + 2 H2O + NAD+ => L-Glutamate + H+ + NADH in the cytosol. 1-pyrroline-5-carboxylate dehydrogenase (EC 1.2.1.88, 1.5.1.12), encoded by k141_91_216.
- 1-Pyrroline-5-carboxylate + 2 H+ + NADPH => NADP+ + L-Proline in the cytosol. Pyrroline-5-carboxylate reductase (EC 1.5.1.2), encoded by k141_83_157.
- L-Proline + Ubiquinone-8 => 1-Pyrroline-5-carboxylate + H+ + Ubiquinol-8 in the cytosol. Proline dehydrogenase (q8), encoded by k141_91_216.
- 1-Pyrroline-5-carboxylate + 2 H+ + NADH => NAD+ + L-Proline in the cytosol. Pyrroline-5-carboxylate reductase(nadh) (EC 1.5.1.2, 1.5.99.8), encoded by k141_83_157.
- H2O + L-Prolinylglycine => Glycine + L-Proline in the cytosol. Aminopeptidase (pro-gly), encoded by k141_21_164 or k141_52_58.
- L-Arginine + H+ => Agmatine + CO2 in the periplasm. Arginine decarboxylase (EC 4.1.1.19), encoded by k141_91_475.
- 2 ATP + L-Glutamine + H2O + Bicarbonate => 2 ADP + Carbamoyl phosphate + L-Glutamate + 2 H+ + Phosphate in the cytosol. Carbamoyl-phosphate synthase (glutamine-hydrolysing) (EC 6.3.5.5), encoded by k141_32_74 or k141_32_75 or (k141_21_29 and k141_32_74) or (k141_32_74 and k141_32_75).
- 5-Methylthio-D-ribose + ATP => 5-Methylthio-5-deoxy-D-ribose 1-phosphate + ADP + H+ in the cytosol. 5-methylthioribose kinase (EC 2.7.1.100), no gene assigned.
- 5-Methylthio-5-deoxy-D-ribose 1-phosphate <=> 5-Methylthio-5-deoxy-D-ribulose 1-phosphate in the cytosol. 5-methylthioribose-1-phosphate isomerase (EC 5.3.1.23), no gene assigned.
- 5-Methylthio-5-deoxy-D-ribulose 1-phosphate => 2,3-diketo-5-methylthio-1-phosphopentane + H2O in the cytosol. 5-Methylthio-5-deoxy-D-ribulose 1-phosphate dehydratase (EC 4.2.1.109), no gene assigned.
- 2-Oxoglutarate + Putrescine => 4-Aminobutanal + L-Glutamate in the cytosol. Putrescine Transaminase (EC 2.6.1.29, 2.6.1.82), encoded by k141_83_158.
- 2-Oxoglutarate + L erythro 4 Hydroxyglutamate => 4 Hydroxy 2 oxoglutarate + L-Glutamate in the cytosol. L erythro 4 Hydroxyglutamate2 oxoglutarate aminotransferase (EC 2.6.1.23), encoded by k141_18_100 or k141_88_32.
- L 1 Pyrroline 3 hydroxy 5 carboxylate + 2 H+ + NADH => Trans 4 Hydroxy L proline + NAD+ in the cytosol. L hydroxyproline reductase  NAD (EC 1.5.1.12, 1.5.1.2), encoded by k141_83_157.
- L 1 Pyrroline 3 hydroxy 5 carboxylate + 2 H+ + NADPH <=> Trans 4 Hydroxy L proline + NADP+ in the cytosol. L hydroxyproline reductase  NADP (EC 1.5.1.12, 1.5.1.2), encoded by k141_83_157.
- Trans 4 Hydroxy L proline + NAD+ <=> L 1 Pyrroline 3 hydroxy 5 carboxylate + 2 H+ + NADH in the cytosol. Trans-4-Hydroxy-L-proline:NAD+ 5-oxidoreductase Arginine and proline metabolism EC:1.5.1.2 (EC 1.5.1.12), encoded by k141_91_216.
- L 1 Pyrroline 3 hydroxy 5 carboxylate + 2 H2O + NAD+ => L erythro 4 Hydroxyglutamate + H+ + NADH in the cytosol. L-1-pyrroline-3-hydroxy-5-carboxylate dehydrogenase (EC 1.2.1.88, 1.5.1.12), encoded by k141_91_216.
- L 1 Pyrroline 3 hydroxy 5 carboxylate + 2 H2O + NADP+ => L erythro 4 Hydroxyglutamate + H+ + NADPH in the cytosol. PY5CDHE, encoded by k141_91_216.

Genes: k141_83_158, k141_91_476, k141_83_8, k141_83_159, k141_21_164, k141_52_58, k141_91_475, k141_83_114, k141_83_160, k141_88_32, k141_32_74, k141_32_75, k141_21_29, k141_18_100, k141_83_99, k141_83_100, k141_83_157, k141_91_216, k141_83_98

Subsystem: Arginine and proline metabolism